NAD metabolism in Streptococcus agalactiae BSU165
Subsystem of AGORA2 Streptococcus agalactiae BSU165, a genome-scale metabolic model of Streptococcus agalactiae BSU165, version 2.01. It holds 14 reactions and 17 genes.

reaction | equation | compartment | EC | gene rule | PMID
NADK: NAD Kinase | ATP + NAD+ → ADP + H+ + NADP+ | cytosol | 2.7.1.23 | SAG0106_RS112730 | -
NADK2: NAD kinase (dTTP) | dTTP + NAD+ → dTDP + H+ + NADP+ | cytosol | 2.7.1.23 | SAG0106_RS112730 | -
NMNAT: nicotinamide-nucleotide adenylyltransferase | ATP + H+ + NMN → NAD+ + Diphosphate | cytosol | 2.7.7.1, 2.7.7.18 | SAG0106_RS119865 | -
NMNPH: NMN phosphatase | ADP + H+ + NMN → ATP + N-Ribosylnicotinamide | cytosol | 3.1.3.2 | SAG0106_RS113175 | -
PNP: Purine-Nucleoside Phosphorylase | phosphate + N-Ribosylnicotinamide ⇌ H+ + Nicotinamide + alpha-D-Ribose 1-phosphate | cytosol | 2.4.2.-, 2.4.2.1 | (SAG0106_RS112300 or SAG0106_RS112290) or SAG0106_RS112290 or (WP_001866071.1 or WP_000173383.1 or deoD [WP_000022113.1]) | -
NNAM: nicotinamidase | H2O + Nicotinamide → Nicotinate + Ammonium | cytosol | 3.5.1.19 | SAG0106_RS119925 | -
NAPRT: NAPRTase | H+ + Nicotinate + 5-Phospho-alpha-D-ribose 1-diphosphate → Nicotinate D-ribonucleotide + Diphosphate | cytosol | 2.4.2.11 | QOR44_RS01680 [WP_000276183.1] or SAG0106_RS121800 | -
NNATr: Nicotinate-Nucleotide Adenylyltransferase | ATP + H+ + Nicotinate D-ribonucleotide → Deamino-NAD+ + Diphosphate | cytosol | 2.7.7.1, 2.7.7.18 | 1154831.3.458_4.peg | -
NADS1: NAD synthase (nh3) | ATP + Deamino-NAD+ + Ammonium → AMP + H+ + NAD+ + Diphosphate | cytosol | 6.3.1.5, 6.3.5.1 | 1154831.3.48.peg | -
NADS2: NAD Synthase (Glutamine-Hydrolysing) | ATP + Deamino-NAD+ + L-glutamine + H2O → AMP + L-glutamate + H+ + NAD+ + Diphosphate | cytosol | 6.3.5.1 | WP_001042253.1 | -
NNDMBRT: Nicotinate-nucleotide dimethylbenzimidazole phosphoribosyltransferase | 5,6-Dimethylbenzimidazole + Nicotinate D-ribonucleotide → N1-(5-Phospho-alpha-D-ribosyl)-5,6-dimethylbenzimidazole + H+ + Nicotinate | cytosol | 2.4.2.21 | - | -
NP1_r: nucleotide phosphatase | H+ + Nicotinate + alpha-D-Ribose 1-phosphate ⇌ Nicotinate D-ribonucleoside + phosphate | cytosol | 2.4.2.1 | (SAG0106_RS112300 or SAG0106_RS112290) or (deoD [WP_000022113.1] or WP_001866071.1 or WP_000173383.1) | -
NT5C: Nicotinate D-Ribonucleotide Phosphohydrolase | H2O + Nicotinate D-ribonucleotide → Nicotinate D-ribonucleoside + phosphate | cytosol | 3.1.3.-, 3.1.3.5 | SAG0106_RS114830 | -
NPR: NADH peroxidase | Hydrogen peroxide + H+ + NADH → 2 H2O + NAD+ | cytosol | - | (SAG0106_RS121705 or SAG0106_RS117190) or (SAG0106_RS117190 or SAG0106_RS121705) | -

Genes: SAG0106_RS112730, 1154831.3.48.peg, WP_001042253.1, QOR44_RS01680, SAG0106_RS121800, SAG0106_RS119865, SAG0106_RS113175, SAG0106_RS119925, 1154831.3.458_4.peg, SAG0106_RS112300, SAG0106_RS112290, deoD, WP_001866071.1, WP_000173383.1, SAG0106_RS121705, SAG0106_RS117190, SAG0106_RS114830